# RNA polymerase - Ralstonia solanacearum CMR15
KEGG pathway rsm03020
Organism: Ralstonia solanacearum CMR15 (Prokaryotes > Bacteria > Betaproteobacteria > Ralstonia)
Genes are placed on KEGG's reference pathway by orthology. The organism may not use every step.
Class: Genetic Information Processing > Transcription

[Genes]
* rpoB (CMR15_10360): RNA polymerase, beta subunit [K03043; EC 2.7.7.6]
* rpoC (CMR15_10361): RNA polymerase, beta prime subunit [K03046; EC 2.7.7.6]
* rpoA (CMR15_10401): RNA polymerase, alpha subunit; RNA polymerase alpha chain family [K03040; EC 2.7.7.6]
* rpoZ (CMR15_11230): DNA-directed RNA polymerase subunit omega [K03060; EC 2.7.7.6]
